Metabolic pathways - Leptospira santarosai (part 4 of 5)
KEGG pathway lst01100
Organism: Leptospira santarosai (Prokaryotes > Bacteria > Spirochaetota > Leptospira)
Genes are placed on KEGG's reference pathway by orthology. The organism may not use every step.

Further reactions
  Episterol <=> 5-Dehydroepisterol. Episterol + 2 Ferrocytochrome b5 + Oxygen + 2 H+ <=> 5-Dehydroepisterol + 2 Ferricytochrome b5 + 2 H2O (R07491, EC 1.14.19.20). Catalysed by Delta7-sterol 5-desaturase: LSS_15791.
  (R)-Methylmalonyl-CoA <=> Succinyl-CoA (R00833, EC 5.4.99.2). Catalysed by methylmalonyl-CoA mutase: LSS_07464, LSS_07469.
  L-erythro-3-Methylmalyl-CoA <=> 2-Methylfumaryl-CoA. L-erythro-3-Methylmalyl-CoA <=> 2-Methylfumaryl-CoA + H2O (R05076, EC 4.2.1.148). Catalysed by 2-methylfumaryl-CoA hydratase: LSS_02729.
  Lathosterol <=> 7-Dehydrocholesterol. Lathosterol + 2 Ferrocytochrome b5 + Oxygen + 2 H+ <=> 7-Dehydrocholesterol + 2 Ferricytochrome b5 + 2 H2O (R07215, EC 1.14.19.20). Catalysed by Delta7-sterol 5-desaturase: LSS_15791.
  3-Oxo-OPC8-CoA <=> OPC6-CoA. OPC6-CoA + Acetyl-CoA <=> CoA + 3-Oxo-OPC8-CoA (R07891, EC 2.3.1.16). Catalysed by acetyl-CoA acyltransferase: LSS_01562, LSS_04746.
  3-Oxo-OPC6-CoA <=> OPC4-CoA. OPC4-CoA + Acetyl-CoA <=> CoA + 3-Oxo-OPC6-CoA (R07895, EC 2.3.1.16). Catalysed by acetyl-CoA acyltransferase: LSS_01562, LSS_04746.
  3-Oxo-OPC4-CoA <=> (+)-7-Isojasmonic acid CoA. (+)-7-Isojasmonic acid CoA + Acetyl-CoA <=> CoA + 3-Oxo-OPC4-CoA (R07899, EC 2.3.1.16). Catalysed by acetyl-CoA acyltransferase: LSS_01562, LSS_04746.
  Crotonoyl-CoA <=> (2S)-Ethylmalonyl-CoA. (2S)-Ethylmalonyl-CoA + NADP+ <=> Crotonoyl-CoA + CO2 + NADPH + H+ (R09291, EC 1.3.1.85). Catalysed by crotonyl-CoA carboxylase/reductase: LSS_00520.
  (2R)-Ethylmalonyl-CoA <=> (2S)-Methylsuccinyl-CoA (R09292, EC 5.4.99.63). Catalysed by ethylmalonyl-CoA mutase: LSS_18738.
  (2S)-Methylsuccinyl-CoA <=> 2-Methylfumaryl-CoA. (2S)-Methylsuccinyl-CoA + Electron-transferring flavoprotein <=> 2-Methylfumaryl-CoA + Reduced electron-transferring flavoprotein (R09293, EC 1.3.8.12). Catalysed by (2S)-methylsuccinyl-CoA dehydrogenase: LSS_06909.
  2-Oxoglutarate <=> L-Glutamate. L-Glutamate + NADP+ + H2O <=> 2-Oxoglutarate + Ammonia + NADPH + H+ (R00248, EC 1.4.1.13). Catalysed by glutamate synthase (NADPH) large chain: LSS_15966.
  trans-Anhydromevalonate 5-phosphate <=> Isopentenyl phosphate. trans-Anhydromevalonate 5-phosphate <=> Isopentenyl phosphate + CO2 (R12895, EC 4.1.1.126). Catalysed by flavin prenyltransferase: LSS_16626.
  CTP + D-Ribitol 5-phosphate <=> CDP-ribitol. CTP + D-Ribitol 5-phosphate <=> Diphosphate + CDP-ribitol (R02921, EC 2.7.7.40). Catalysed by D-ribitol-5-phosphate cytidylyltransferase: LSS_10503.
  5-Oxopentanoate <=> Glutarate. 5-Oxopentanoate + NAD+ + H2O <=> Glutarate + NADH + H+ (R02401, EC 1.2.1.20). Catalysed by succinate-semialdehyde dehydrogenase / glutarate-semialdehyde dehydrogenase: LSS_20316.
  alpha-D-Glucose 6-phosphate <=> beta-D-Glucose 6-phosphate (R02739, EC 5.3.1.9). Catalysed by glucose-6-phosphate isomerase: LSS_06734.
  2-Phosphoglycolate <=> Glycolate. 2-Phosphoglycolate + H2O <=> Glycolate + Orthophosphate (R01334, EC 3.1.3.18). Catalysed by phosphoglycolate phosphatase: LSS_01602.
  3-Ketoglutaryl-[acp] methyl ester <=> 3-Hydroxyglutaryl-[acp] methyl ester. 3-Ketoglutaryl-[acp] methyl ester + NADPH + H+ <=> 3-Hydroxyglutaryl-[acp] methyl ester + NADP+ (R10116, EC 1.1.1.100). Catalysed by 3-oxoacyl-[acyl-carrier protein] reductase: LSS_00295, LSS_07579, fabG, LSS_15301, LSS_17040.
  3-Ketopimeloyl-[acp] methyl ester <=> 3-Hydroxypimeloyl-[acp] methyl ester. 3-Ketopimeloyl-[acp] methyl ester + NADPH + H+ <=> 3-Hydroxypimeloyl-[acp] methyl ester + NADP+ (R10120, EC 1.1.1.100). Catalysed by 3-oxoacyl-[acyl-carrier protein] reductase: LSS_00295, LSS_07579, fabG, LSS_15301, LSS_17040.
  Uridine <=> alpha-D-Ribose 1-phosphate. Uridine + Orthophosphate <=> Uracil + alpha-D-Ribose 1-phosphate (R01876, EC 2.4.2.2). Catalysed by purine/pyrimidine-nucleoside phosphorylase: LSS_19855.
  Demethylmenaquinol <=> Menaquinol. Demethylmenaquinol + S-Adenosyl-L-methionine <=> Menaquinol + S-Adenosyl-L-homocysteine (R09736, EC 2.1.1.163). Catalysed by demethylmenaquinone methyltransferase / 2-methoxy-6-polyprenyl-1,4-benzoquinol methylase: LSS_07399.
  4-Hydroxybenzoate + all-trans-Polyprenyl diphosphate <=> 4-Hydroxy-3-polyprenylbenzoate. all-trans-Polyprenyl diphosphate + 4-Hydroxybenzoate <=> 4-Hydroxy-3-polyprenylbenzoate + Diphosphate (R05000, EC 2.5.1.39). Catalysed by 4-hydroxybenzoate polyprenyltransferase: ubiA (LSS_16621).
  4-Hydroxy-3-polyprenylbenzoate <=> 2-Polyprenylphenol. 2-Polyprenylphenol + CO2 <=> 4-Hydroxy-3-polyprenylbenzoate (R04985, EC 4.1.1.98). Catalysed by flavin prenyltransferase: LSS_16626.
  2-Methoxy-6-all-trans-polyprenyl-1,4-benzoquinol <=> 5-Methoxy-2-methyl-3-(all-trans-polyprenyl)benzene-1,4-diol. S-Adenosyl-L-methionine + 2-Methoxy-6-all-trans-polyprenyl-1,4-benzoquinol <=> S-Adenosyl-L-homocysteine + 5-Methoxy-2-methyl-3-(all-trans-polyprenyl)benzene-1,4-diol (R09737, EC 2.1.1.201). Catalysed by demethylmenaquinone methyltransferase / 2-methoxy-6-polyprenyl-1,4-benzoquinol methylase: LSS_07399.
  N-Succinyl-2-L-amino-6-oxoheptanedioate <=> N-Succinyl-LL-2,6-diaminoheptanedioate. N-Succinyl-LL-2,6-diaminoheptanedioate + 2-Oxoglutarate <=> N-Succinyl-2-L-amino-6-oxoheptanedioate + L-Glutamate (R04475, EC 2.6.1.17). Catalysed by acetylornithine/N-succinyldiaminopimelate aminotransferase: LSS_09544.
  trans-Cinnamate <=> cis-3-(3-Carboxyethenyl)-3,5-cyclohexadiene-1,2-diol. trans-Cinnamate + Oxygen + NADH + H+ <=> cis-3-(3-Carboxyethenyl)-3,5-cyclohexadiene-1,2-diol + NAD+ (R06783, EC 1.14.12.19). Catalysed by 3-phenylpropionate/trans-cinnamate dioxygenase ferredoxin component: LSS_15531.
  2-(1,2-Epoxy-1,2-dihydrophenyl)acetyl-CoA <=> 2-Oxepin-2(3H)-ylideneacetyl-CoA (R09837, EC 5.3.3.18). Catalysed by 2-(1,2-epoxy-1,2-dihydrophenyl)acetyl-CoA isomerase: LSS_01267.
  3-Oxo-5,6-dehydrosuberyl-CoA <=> 5-Carboxy-2-pentenoyl-CoA. 3-Oxo-5,6-dehydrosuberyl-CoA + CoA <=> 5-Carboxy-2-pentenoyl-CoA + Acetyl-CoA (R09839, EC 2.3.1.223). Catalysed by 2-(1,2-epoxy-1,2-dihydrophenyl)acetyl-CoA isomerase: LSS_01267.
  3-Oxoadipyl-CoA <=> Succinyl-CoA. Succinyl-CoA + Acetyl-CoA <=> CoA + 3-Oxoadipyl-CoA (R00829, EC 2.3.1.16). Catalysed by acetyl-CoA acyltransferase: LSS_01562, LSS_04746.
  3,4-Dihydroxy-L-phenylalanine <=> 4,5-seco-Dopa. 3,4-Dihydroxy-L-phenylalanine + Oxygen <=> 4,5-seco-Dopa (R08836, EC 1.13.11.-). Catalysed by 4,5-DOPA dioxygenase extradiol: LSS_11330.
  2,5-Diamino-6-(5-phospho-D-ribosylamino)pyrimidin-4(3H)-one <=> 2,5-Diamino-6-(5-phospho-D-ribitylamino)pyrimidin-4(3H)-one. 2,5-Diamino-6-(5-phospho-D-ribosylamino)pyrimidin-4(3H)-one + NADH + H+ <=> 2,5-Diamino-6-(5-phospho-D-ribitylamino)pyrimidin-4(3H)-one + NAD+ (R09375, EC 1.1.1.302). Catalysed by 2,5-diamino-6-(ribosylamino)-4(3H)-pyrimidinone 5'-phosphate reductase: LSS_10208.
  (Z)-But-2-ene-1,2,3-tricarboxylate <=> (2S,3R)-3-Hydroxybutane-1,2,3-tricarboxylate. (2S,3R)-3-Hydroxybutane-1,2,3-tricarboxylate <=> (Z)-But-2-ene-1,2,3-tricarboxylate + H2O (R04425, EC 4.2.1.99). Catalysed by aconitate hydratase A / 2-methylisocitrate dehydratase: LSS_08759.
  Oxaloacetate <=> Phosphoenolpyruvate. ATP + Oxaloacetate <=> ADP + Phosphoenolpyruvate + CO2 (R00341, EC 4.1.1.49). Catalysed by phosphoenolpyruvate carboxykinase (ATP): LSS_07944.
  Oxaloacetate <=> L-Aspartate. L-Aspartate + 2-Oxoglutarate <=> Oxaloacetate + L-Glutamate (R00355, EC 2.6.1.1). Catalysed by aspartate aminotransferase: LSS_09439.
  Pyruvate <=> L-Alanine. L-Alanine + 2-Oxoglutarate <=> Pyruvate + L-Glutamate (R00258, EC 2.6.1.2). Catalysed by alanine-synthesizing transaminase: LSS_08039.
  Anthraniloyl-CoA <=> 2-Methylquinolin-4-ol. Anthraniloyl-CoA + 2 Malonyl-CoA <=> 2-Methylquinolin-4-ol + 3 CO2 + 3 CoA (R12049, EC 2.3.1.-). Catalysed by acyl carrier protein: acpP (LSS_17050).
  Indoleglycerol phosphate <=> Indole. Indoleglycerol phosphate <=> Indole + D-Glyceraldehyde 3-phosphate (R02340, EC 4.2.1.20). Catalysed by tryptophan synthase alpha chain: LSS_14089; tryptophan synthase beta chain: LSS_14084.
  Nitrite <=> Nitric oxide. Nitric oxide + H2O + Ferricytochrome c <=> Nitrite + Ferrocytochrome c + H+ (R00783, EC 1.7.2.1). Catalysed by nitrite reductase (NO-forming): LSS_19243.
  Nitrite <=> Nitric oxide. Nitric oxide + H2O + Oxidized azurin <=> Nitrite + Reduced azurin + H+ (R00785, EC 1.7.2.1). Catalysed by nitrite reductase (NO-forming): LSS_19243.
  Acetate <=> Acetyl-CoA. ATP + Acetate + CoA <=> AMP + Diphosphate + Acetyl-CoA (R00235, EC 6.2.1.1). Catalysed by acetyl-CoA synthetase: LSS_05915.
  5,10-Methylenetetrahydrofolate <=> 5-Methyltetrahydrofolate. 5-Methyltetrahydrofolate + NAD+ <=> 5,10-Methylenetetrahydrofolate + NADH + H+ (R07168, EC 1.5.1.54). Catalysed by methylenetetrahydrofolate reductase (NADH): LSS_08619.
  Thiamin monophosphate <=> Thiamine. Thiamin monophosphate + H2O <=> Thiamine + Orthophosphate (R02135, EC 3.1.3.100). Catalysed by ribosome biogenesis GTPase / thiamine phosphate phosphatase: LSS_06065, LSS_10398.
  2-trans,6-trans-Farnesal <=> Farnesoic acid. 2-trans,6-trans-Farnesal + NAD+ + H2O <=> Farnesoic acid + NADH + H+ (R08146, EC 1.2.1.3). Catalysed by aldehyde dehydrogenase (NAD+): LSS_00165.
  7,8-Dihydroneopterin 3'-triphosphate <=> 6-Pyruvoyltetrahydropterin. 7,8-Dihydroneopterin 3'-triphosphate <=> 6-Pyruvoyltetrahydropterin + Triphosphate (R04286, EC 4.2.3.12). Catalysed by 6-pyruvoyltetrahydropterin/6-carboxytetrahydropterin synthase: LSS_00840, LSS_10653.
  Ammonia <=> L-Glutamine. ATP + L-Glutamate + Ammonia <=> ADP + Orthophosphate + L-Glutamine (R00253, EC 6.3.1.2). Catalysed by glutamine synthetase: glnA (LSS_01402).
  (2R)-3-Sulfolactate <=> 3-Sulfopyruvate. (2R)-3-Sulfolactate + NAD+ <=> 3-Sulfopyruvate + NADH + H+ (R07136, EC 1.1.1.37). Catalysed by malate dehydrogenase: LSS_09479.
  3-Aminopropanal <=> beta-Alanine. 3-Aminopropanal + NAD+ + H2O <=> beta-Alanine + NADH + H+ (R00904, EC 1.2.1.3). Catalysed by aldehyde dehydrogenase (NAD+): LSS_00165.
  8-Amino-7-(carboxyamino)nonanoate <=> Dethiobiotin. 8-Amino-7-(carboxyamino)nonanoate + ATP <=> Dethiobiotin + ADP + Orthophosphate (R12934, EC 6.3.3.3). Catalysed by dethiobiotin synthetase: LSS_09489.
  CDP-3,6-dideoxy-D-glucose <=> CDP-3,6-dideoxy-D-mannose (R04266, EC 5.1.3.10). Catalysed by CDP-paratose 2-epimerase: LSS_06934.
  L-Glutamate + L-Cysteine <=> gamma-L-Glutamyl-L-cysteine. ATP + L-Glutamate + L-Cysteine <=> ADP + Orthophosphate + gamma-L-Glutamyl-L-cysteine (R00894, EC 6.3.2.2). Catalysed by glutamate---cysteine ligase: LSS_09329.
  S-Adenosyl-L-homocysteine <=> L-Homocysteine. S-Adenosyl-L-homocysteine + H2O <=> Adenosine + L-Homocysteine (R00192, EC 3.13.2.1). Catalysed by adenosylhomocysteinase: LSS_07644.
  1D-myo-Inositol 3-phosphate <=> myo-Inositol. 1D-myo-Inositol 3-phosphate + H2O <=> myo-Inositol + Orthophosphate (R01187, EC 3.1.3.25). Catalysed by myo-inositol-1(or 4)-monophosphatase: LSS_04656, LSS_12534, LSS_15236.
  N4-Acetylaminobutanal <=> 4-Acetamidobutanoate. N4-Acetylaminobutanal + NAD+ + H2O <=> 4-Acetamidobutanoate + NADH + H+ (R05050, EC 1.2.1.3). Catalysed by aldehyde dehydrogenase (NAD+): LSS_00165.
  (S)-Malate <=> Pyruvate + CO2. (S)-Malate + NADP+ <=> Pyruvate + CO2 + NADPH + H+ (R00216, EC 1.1.1.40). Catalysed by malate dehydrogenase (oxaloacetate-decarboxylating)(NADP+): LSS_04546.
  1-Acyl-sn-glycerol 3-phosphate <=> Phosphatidate. Phosphatidate + CoA <=> 1-Acyl-sn-glycerol 3-phosphate + Acyl-CoA (R02241, EC 2.3.1.51). Catalysed by 1-acyl-sn-glycerol-3-phosphate acyltransferase: LSS_01867, LSS_10028, LSS_14516.
  2,5-Dioxopentanoate <=> 2-Oxoglutarate. 2,5-Dioxopentanoate + NADP+ + H2O <=> 2-Oxoglutarate + NADPH + H+ (R00264, EC 1.2.1.3). Catalysed by aldehyde dehydrogenase (NAD+): LSS_00165.
  (S)-1-Pyrroline-5-carboxylate <=> L-Proline. L-Proline + NAD+ <=> (S)-1-Pyrroline-5-carboxylate + NADH + H+ (R01248, EC 1.5.1.2). Catalysed by pyrroline-5-carboxylate reductase: LSS_14607.
  Sedoheptulose 7-phosphate <=> D-glycero-alpha-D-manno-Heptose 7-phosphate (R09769, EC 5.3.1.28). Catalysed by D-sedoheptulose 7-phosphate isomerase: LSS_09259.
  N-Acetylmuramic acid alpha-1-phosphate <=> UDP-N-acetylmuramate. N-Acetylmuramic acid alpha-1-phosphate + UTP <=> UDP-N-acetylmuramate + Diphosphate (R11025, EC 2.7.7.99). Catalysed by N-acetyl-alpha-D-muramate 1-phosphate uridylyltransferase: LSS_06729.
  Prephenate <=> Phenylpyruvate. Prephenate <=> Phenylpyruvate + H2O + CO2 (R01373, EC 4.2.1.51). Catalysed by chorismate mutase / prephenate dehydratase: LSS_02994.
  Phenylpyruvate <=> L-Phenylalanine. L-Phenylalanine + 2-Oxoglutarate <=> Phenylpyruvate + L-Glutamate (R00694, EC 2.6.1.1, 2.6.1.9). Catalysed by aspartate aminotransferase: LSS_09439; histidinol-phosphate aminotransferase: LSS_16261.
  Succinate semialdehyde <=> Succinate. Succinate semialdehyde + NAD+ + H2O <=> Succinate + NADH + H+ (R00713, EC 1.2.1.16). Catalysed by succinate-semialdehyde dehydrogenase / glutarate-semialdehyde dehydrogenase: LSS_20316.
  Succinate semialdehyde <=> Succinate. Succinate semialdehyde + NADP+ + H2O <=> Succinate + NADPH + H+ (R00714, EC 1.2.1.16, 1.2.1.79). Catalysed by succinate-semialdehyde dehydrogenase / glutarate-semialdehyde dehydrogenase: LSS_20316.
  L-Arogenate <=> L-Phenylalanine. L-Arogenate <=> L-Phenylalanine + H2O + CO2 (R00691, EC 4.2.1.51). Catalysed by chorismate mutase / prephenate dehydratase: LSS_02994.
  UDP-glucuronate <=> UDP-D-xylose. UDP-glucuronate <=> UDP-D-xylose + CO2 (R01384, EC 4.1.1.35). Catalysed by UDP-glucuronate decarboxylase: LSS_14346.
  2,4-Diacetamido-2,4,6-trideoxy-D-mannopyranose <=> N,N'-Diacetyllegionaminate. 2,4-Diacetamido-2,4,6-trideoxy-D-mannopyranose + Phosphoenolpyruvate + H2O <=> N,N'-Diacetyllegionaminate + Orthophosphate (R10304, EC 2.5.1.101). Catalysed by N,N'-diacetyllegionaminate synthase: LSS_16461.
  D-Glucose 1-phosphate <=> D-Glucose 6-phosphate (R08639, EC 5.4.2.2). Catalysed by phosphoglucomutase: LSS_09549.
  GDP-4-dehydro-6-deoxy-D-mannose <=> GDP-L-fucose. GDP-L-fucose + NADP+ <=> GDP-4-dehydro-6-deoxy-D-mannose + NADPH + H+ (R05692, EC 1.1.1.271). Catalysed by GDP-L-fucose synthase: LSS_19423.
  Hexadecanoic acid <=> Palmitoyl-CoA. ATP + Hexadecanoic acid + CoA <=> AMP + Palmitoyl-CoA + Diphosphate (R01280, EC 6.2.1.3). Catalysed by long-chain-fatty-acid---CoA ligase: LSS_12554, LSS_13409, LSS_17984.
  Ubiquinone + NADH + H+ => Ubiquinol + NAD+. Ubiquinone + NADH + H+ + 4 H+ <=> Ubiquinol + NAD+ + 4 H+ (R11945, EC 7.1.1.2). Catalysed by NADH-quinone oxidoreductase subunit A: LSS_04064; NADH-quinone oxidoreductase subunit B: LSS_04069; NADH-quinone oxidoreductase subunit C: LSS_04074; NADH-quinone oxidoreductase subunit D: LSS_04079; NADH-quinone oxidoreductase subunit E: LSS_04084; NADH-quinone oxidoreductase subunit F: LSS_04089; NADH-quinone oxidoreductase subunit G: LSS_06185; NADH-quinone oxidoreductase subunit H: LSS_04094; NADH-quinone oxidoreductase subunit I: LSS_06190; NADH-quinone oxidoreductase subunit J: LSS_04099; NADH-quinone oxidoreductase subunit K: LSS_04104; NADH-quinone oxidoreductase subunit L: LSS_04109; NADH-quinone oxidoreductase subunit M: LSS_04114; NADH-quinone oxidoreductase subunit N: LSS_04119.
  D-Ribose 5-phosphate <=> 5-Phospho-alpha-D-ribose 1-diphosphate. ATP + D-Ribose 5-phosphate <=> AMP + 5-Phospho-alpha-D-ribose 1-diphosphate (R01049, EC 2.7.6.1). Catalysed by ribose-phosphate pyrophosphokinase: LSS_19905.
  2-Oxoadipate <=> Glutaryl-CoA. 2-Oxoadipate + CoA + NAD+ <=> Glutaryl-CoA + CO2 + NADH + H+ (R01933, EC 1.2.1.-). Catalysed by dihydrolipoyl dehydrogenase: LSS_01767, LSS_03369; 2-oxoglutarate dehydrogenase E2 component (dihydrolipoamide succinyltransferase): LSS_03374.
  3-Oxostearoyl-[acp] <=> (3R)-3-Hydroxyoctadecanoyl-[acyl-carrier protein]. 3-Oxostearoyl-[acp] + NADPH + H+ <=> (3R)-3-Hydroxyoctadecanoyl-[acyl-carrier protein] + NADP+ (R07763, EC 1.1.1.100). Catalysed by 3-oxoacyl-[acyl-carrier protein] reductase: LSS_00295, LSS_07579, fabG, LSS_15301, LSS_17040.
  Octanoic acid <=> [Lipoyl-carrier protein E2]-N6-octanoyl-L-lysine. ATP + Octanoic acid + Lipoyl-carrier protein E2 <=> [Lipoyl-carrier protein E2]-N6-octanoyl-L-lysine + AMP + Diphosphate (R12429, EC 6.3.1.20). Catalysed by lipoate---protein ligase: LSS_03404.
  CoA <=> Acyl-carrier protein. CoA + Apo-[acyl-carrier protein] <=> Adenosine 3',5'-bisphosphate + Acyl-carrier protein (R01625, EC 2.7.8.7). Catalysed by holo-[acyl-carrier protein] synthase: acpS (LSS_14019).
  Pantetheine 4'-phosphate <=> Dephospho-CoA. Dephospho-CoA + H2O <=> Pantetheine 4'-phosphate + AMP (R03036, EC 3.6.1.9). Catalysed by nucleoside triphosphate diphosphatase: LSS_04951.
  Acetoacetyl-CoA <=> Acetoacetate. ATP + Acetoacetate + CoA <=> AMP + Diphosphate + Acetoacetyl-CoA (R01357, EC 6.2.1.16). Catalysed by acetoacetyl-CoA synthetase: LSS_13914.
  Episterol <=> 5,7,24(28)-Ergostatrienol. Episterol + 2 Ferrocytochrome b5 + Oxygen + 2 H+ <=> 5,7,24(28)-Ergostatrienol + 2 Ferricytochrome b5 + 2 H2O (R07505). Catalysed by Delta7-sterol 5-desaturase: LSS_15791.
  Propanoyl-CoA <=> 2-Methylacetoacetyl-CoA. Propanoyl-CoA + Acetyl-CoA <=> CoA + 2-Methylacetoacetyl-CoA (R00927, EC 2.3.1.16). Catalysed by acetyl-CoA acyltransferase: LSS_01562, LSS_04746.
  L-Glutamate <=> L-Glutamine. L-Glutamine + H2O <=> L-Glutamate + Ammonia (R00256, EC 3.5.1.2, 6.3.5.5). Catalysed by carbamoyl-phosphate synthase large subunit: carB; carbamoyl-phosphate synthase small subunit: LSS_03074; phosphoribosylformylglycinamidine synthase subunit PurQ / glutaminase: LSS_18588.
  2-Oxoglutaramate <=> 2-Oxoglutarate. 2-Oxoglutaramate + H2O <=> 2-Oxoglutarate + Ammonia (R00269, EC 3.5.1.3). Catalysed by omega-amidase: LSS_04631.
  L-Glutamate <=> D-Glutamate (R00260, EC 5.1.1.3). Catalysed by glutamate racemase: LSS_05663.
  2-Oxoglutarate <=> L-Glutamate. 2 L-Glutamate + NADP+ <=> L-Glutamine + 2-Oxoglutarate + NADPH + H+ (R00114, EC 1.4.1.13). Catalysed by glutamate synthase (NADPH) large chain: LSS_15966.
  (4R)-4-Hydroxy-2-oxoglutarate <=> L-erythro-4-Hydroxyglutamate. L-erythro-4-Hydroxyglutamate + 2-Oxoglutarate <=> (4R)-4-Hydroxy-2-oxoglutarate + L-Glutamate (R05052, EC 2.6.1.1). Catalysed by aspartate aminotransferase: LSS_09439.
  Acetate <=> Acetyl adenylate. ATP + Acetate <=> Diphosphate + Acetyl adenylate (R00316, EC 6.2.1.1). Catalysed by acetyl-CoA synthetase: LSS_05915.
  Acetyl adenylate <=> Acetyl-CoA. Acetyl adenylate + CoA <=> AMP + Acetyl-CoA (R00236, EC 6.2.1.1). Catalysed by acetyl-CoA synthetase: LSS_05915.
  Acetaldehyde <=> Acetate. Acetaldehyde + NAD+ + H2O <=> Acetate + NADH + H+ (R00710, EC 1.2.1.3). Catalysed by aldehyde dehydrogenase (NAD+): LSS_00165.
  Acetyl phosphate <=> Acetate. Acetyl phosphate + H2O <=> Acetate + Orthophosphate (R00317, EC 3.6.1.7). Catalysed by acylphosphatase: LSS_13249.
  Pyruvate <=> Acetyl-CoA. Pyruvate + CoA + NAD+ <=> Acetyl-CoA + CO2 + NADH + H+ (R00209, EC 1.2.1.104). Catalysed by pyruvate dehydrogenase E1 component subunit alpha: LSS_16791; pyruvate dehydrogenase E1 component subunit beta: LSS_16796; dihydrolipoyl dehydrogenase: LSS_01767, LSS_03369; pyruvate dehydrogenase E2 component (dihydrolipoyllysine-residue acetyltransferase): LSS_16801.
  L-Cysteate <=> 3-Sulfopyruvate. L-Cysteate + 2-Oxoglutarate <=> 3-Sulfopyruvate + L-Glutamate (R02433, EC 2.6.1.1). Catalysed by aspartate aminotransferase: LSS_09439.
  D-Alanine <=> D-Alanyl-D-alanine. ATP + 2 D-Alanine <=> ADP + Orthophosphate + D-Alanyl-D-alanine (R01150, EC 6.3.2.4). Catalysed by D-alanine-D-alanine ligase: LSS_01592, LSS_09094.
  Pyruvate <=> Mercaptopyruvate. Mercaptopyruvate + Thioredoxin <=> Hydrogen sulfide + Pyruvate + Thioredoxin disulfide (R03105, EC 2.8.1.2). Catalysed by thiosulfate/3-mercaptopyruvate sulfurtransferase: LSS_01822.
  3-Sulfinylpyruvate <=> 3-Sulfino-L-alanine. 3-Sulfino-L-alanine + 2-Oxoglutarate <=> 3-Sulfinylpyruvate + L-Glutamate (R02619, EC 2.6.1.1). Catalysed by aspartate aminotransferase: LSS_09439.
  L-Cysteine + [Enzyme]-cysteine <=> [Enzyme]-S-sulfanylcysteine. [Enzyme]-cysteine + L-Cysteine <=> [Enzyme]-S-sulfanylcysteine + L-Alanine (R07460, EC 2.8.1.7). Catalysed by cysteine desulfurase: LSS_12789.
  Mercaptopyruvate <=> L-Cysteine. L-Cysteine + 2-Oxoglutarate <=> Mercaptopyruvate + Glutamate (R00896, EC 2.6.1.1). Catalysed by aspartate aminotransferase: LSS_09439.
  Phosphoenolpyruvate <=> Pyruvate. Nucleoside triphosphate + Pyruvate <=> NDP + Phosphoenolpyruvate (R02320, EC 2.7.1.40). Catalysed by pyruvate kinase: LSS_05693, LSS_08699.
  Oxaloacetate <=> L-Aspartate. L-Aspartate + H2O + Oxygen <=> Oxaloacetate + Ammonia + Hydrogen peroxide (R00357, EC 1.4.3.16). Catalysed by L-aspartate oxidase: LSS_02414.
  2-Oxoglutarate <=> Succinyl-CoA. 2-Oxoglutarate + CoA + NAD+ <=> Succinyl-CoA + CO2 + NADH + H+ (R08549, EC 1.2.1.105). Catalysed by 2-oxoglutarate dehydrogenase E1 component: LSS_03364; dihydrolipoyl dehydrogenase: LSS_01767, LSS_03369; 2-oxoglutarate dehydrogenase E2 component (dihydrolipoamide succinyltransferase): LSS_03374.
  D-Glutamate <=> D-Glutamine. D-Glutamine + H2O <=> D-Glutamate + Ammonia (R01579, EC 3.5.1.2). Catalysed by phosphoribosylformylglycinamidine synthase subunit PurQ / glutaminase: LSS_18588.
  4-Hydroxybutanoic acid <=> 4-Hydroxybutyryl-CoA. 4-Hydroxybutanoic acid + Acetyl-CoA <=> 4-Hydroxybutyryl-CoA + Acetate (R05336, EC 2.8.3.-). Catalysed by 4-hydroxybutyrate CoA-transferase: LSS_08954.
  2-Methylpropanoyl-CoA <=> 2-Methylprop-2-enoyl-CoA. 2-Methylpropanoyl-CoA + Acceptor <=> 2-Methylprop-2-enoyl-CoA + Reduced acceptor (R02661, EC 1.3.8.7). Catalysed by acyl-CoA dehydrogenase: LSS_03664, LSS_05076, LSS_06624, LSS_12072.
  (S)-3-Hydroxyisobutyrate <=> (S)-Methylmalonate semialdehyde. (S)-3-Hydroxyisobutyrate + NAD+ <=> (S)-Methylmalonate semialdehyde + NADH + H+ (R05066, EC 1.1.1.31). Catalysed by 3-hydroxyisobutyrate dehydrogenase: LSS_09069.
  (S)-Methylmalonate semialdehyde <=> Methylmalonate. (S)-Methylmalonate semialdehyde + NAD+ + H2O <=> Methylmalonate + NADH + H+ (R03869, EC 1.2.1.3). Catalysed by aldehyde dehydrogenase (NAD+): LSS_00165.
  2-Phenylacetamide <=> Phenylacetic acid. 2-Phenylacetamide + H2O <=> Phenylacetic acid + Ammonia (R02540, EC 3.5.1.4). Catalysed by amidase: LSS_17400.
  Itaconate <=> Itaconyl-CoA. ATP + Itaconate + CoA <=> ADP + Orthophosphate + Itaconyl-CoA (R02404, EC 6.2.1.5). Catalysed by succinyl-CoA synthetase alpha subunit: LSS_15761; succinyl-CoA synthetase beta subunit: sucC.
  Glycerone phosphate <=> Methylglyoxal. Glycerone phosphate <=> Methylglyoxal + Orthophosphate (R01016, EC 4.2.3.3). Catalysed by methylglyoxal synthase: LSS_13724.
  GTP <=> GMP. GTP + H2O <=> GMP + Diphosphate (R00426, EC 3.6.1.9). Catalysed by nucleoside triphosphate diphosphatase: LSS_04951.
  GTP <=> Guanosine 3'-diphosphate 5'-triphosphate. ATP + GTP <=> AMP + Guanosine 3'-diphosphate 5'-triphosphate (R00429, EC 2.7.6.5). Catalysed by GTP diphosphokinase / guanosine-3',5'-bis(diphosphate) 3'-diphosphatase: LSS_17160.
  Guanosine 3'-diphosphate 5'-triphosphate <=> Guanosine 3',5'-bis(diphosphate). Guanosine 3'-diphosphate 5'-triphosphate + H2O <=> Guanosine 3',5'-bis(diphosphate) + Orthophosphate (R03409, EC 3.6.1.11, 3.6.1.40). Catalysed by exopolyphosphatase / guanosine-5'-triphosphate,3'-diphosphate pyrophosphatase: LSS_10603.
  Guanosine 3',5'-bis(diphosphate) <=> GDP. Guanosine 3',5'-bis(diphosphate) + H2O <=> GDP + Diphosphate (R00336, EC 3.1.7.2). Catalysed by GTP diphosphokinase / guanosine-3',5'-bis(diphosphate) 3'-diphosphatase: LSS_17160.
  GDP <=> GTP. GTP + Pyruvate <=> GDP + Phosphoenolpyruvate (R00430, EC 2.7.1.40). Catalysed by pyruvate kinase: LSS_05693, LSS_08699.
  GTP <=> 3',5'-Cyclic GMP. GTP <=> 3',5'-Cyclic GMP + Diphosphate (R00434, EC 4.6.1.1). Catalysed by adenylate cyclase: LSS_01114, LSS_02534, LSS_06879, LSS_07684, LSS_10438, LSS_11565, LSS_14099, LSS_16211, LSS_17075, LSS_18528, LSS_21560.
  Guanine <=> GMP. GMP + Diphosphate <=> Guanine + 5-Phospho-alpha-D-ribose 1-diphosphate (R01229, EC 2.4.2.8). Catalysed by hypoxanthine phosphoribosyltransferase: LSS_05945.
  Xanthine <=> Xanthosine 5'-phosphate. Xanthosine 5'-phosphate + Diphosphate <=> Xanthine + 5-Phospho-alpha-D-ribose 1-diphosphate (R02142, EC 2.4.2.8). Catalysed by hypoxanthine phosphoribosyltransferase: LSS_05945.
  Xanthosine 5'-phosphate <=> Xanthosine. Xanthosine 5'-phosphate + H2O <=> Xanthosine + Orthophosphate (R02719, EC 3.1.3.5). Catalysed by 5'/3'-nucleotidase: LSS_03469.
  Xanthosine <=> Xanthine. Xanthosine + Orthophosphate <=> Xanthine + alpha-D-Ribose 1-phosphate (R02297, EC 2.4.2.1). Catalysed by purine/pyrimidine-nucleoside phosphorylase: LSS_19855.
  dGTP <=> dGMP. dGTP + H2O <=> dGMP + Diphosphate (R01855, EC 3.6.1.-). Catalysed by XTP/dITP diphosphohydrolase: LSS_06390.
  dGTP <=> Deoxyguanosine. dGTP + H2O <=> Deoxyguanosine + Triphosphate (R01856, EC 3.1.5.1). Catalysed by dGTPase: LSS_12714.
  Deoxyguanosine <=> dGMP. dGMP + H2O <=> Deoxyguanosine + Orthophosphate (R01968, EC 3.1.3.5). Catalysed by 5'/3'-nucleotidase: LSS_03469.
  Folinic acid <=> 5,10-Methenyltetrahydrofolate. ATP + Folinic acid + H+ <=> ADP + Orthophosphate + 5,10-Methenyltetrahydrofolate (R02301, EC 6.3.3.2). Catalysed by 5-formyltetrahydrofolate cyclo-ligase: LSS_03034.
  Tetrahydrofolate <=> 10-Formyltetrahydrofolate. L-Methionyl-tRNA + 10-Formyltetrahydrofolate <=> Tetrahydrofolate + N-Formylmethionyl-tRNA (R03940, EC 2.1.2.9). Catalysed by methionyl-tRNA formyltransferase: LSS_10913, LSS_19368.
  Tetrahydrofolate <=> 5,10-Methenyltetrahydrofolate. 5'-Phosphoribosylglycinamide + 5,10-Methenyltetrahydrofolate + H2O <=> 5'-Phosphoribosyl-N-formylglycinamide + Tetrahydrofolate (R04326, EC 2.1.2.2). Catalysed by phosphoribosylglycinamide formyltransferase 1: LSS_12679.
  Thiosulfate <=> Sulfite. Thiosulfate + Cyanide ion <=> Sulfite + Thiocyanate (R01931, EC 2.8.1.1). Catalysed by thiosulfate/3-mercaptopyruvate sulfurtransferase: LSS_01822.
  Adenylyl sulfate <=> P1,P4-Bis(5'-adenosyl)tetraphosphate. Adenylyl sulfate + ATP <=> Sulfate + P1,P4-Bis(5'-adenosyl)tetraphosphate (R01618, EC 2.7.7.53). Catalysed by ATP adenylyltransferase: LSS_00120.
  Adenosine <=> Adenine. Adenosine + Orthophosphate <=> Adenine + alpha-D-Ribose 1-phosphate (R01561, EC 2.4.2.1). Catalysed by purine-nucleoside/S-methyl-5'-thioadenosine phosphorylase / adenosine deaminase: LSS_09529; purine/pyrimidine-nucleoside phosphorylase: LSS_19855.
  AMP <=> Adenine. AMP + Diphosphate <=> Adenine + 5-Phospho-alpha-D-ribose 1-diphosphate (R00190, EC 2.4.2.7). Catalysed by adenine phosphoribosyltransferase: LSS_07244.
  P1,P4-Bis(5'-adenosyl)tetraphosphate <=> ADP. ADP + ATP <=> Orthophosphate + P1,P4-Bis(5'-adenosyl)tetraphosphate (R00126, EC 2.7.7.53). Catalysed by ATP adenylyltransferase: LSS_00120.
  ATP <=> AMP. ATP + H2O <=> AMP + Diphosphate (R00087, EC 3.6.1.9). Catalysed by nucleoside triphosphate diphosphatase: LSS_04951.
  ATP <=> 3',5'-Cyclic AMP. ATP <=> 3',5'-Cyclic AMP + Diphosphate (R00089, EC 4.6.1.1). Catalysed by adenylate cyclase: LSS_01114, LSS_02534, LSS_06879, LSS_07684, LSS_10438, LSS_11565, LSS_14099, LSS_16211, LSS_17075, LSS_18528, LSS_21560.
  dATP <=> dADP. dATP + Pyruvate <=> dADP + Phosphoenolpyruvate (R01138, EC 2.7.1.40). Catalysed by pyruvate kinase: LSS_05693, LSS_08699.
  dADP <=> dAMP. ATP + dAMP <=> ADP + dADP (R01547, EC 2.7.4.3). Catalysed by adenylate kinase: LSS_00650.
  dAMP <=> Deoxyadenosine. dAMP + H2O <=> Deoxyadenosine + Orthophosphate (R02088, EC 3.1.3.5). Catalysed by 5'/3'-nucleotidase: LSS_03469.
  Cob(I)yrinate a,c diamide <=> Adenosyl cobyrinate a,c diamide. Cob(I)yrinate a,c diamide + ATP <=> Adenosyl cobyrinate a,c diamide + Triphosphate (R05220, EC 2.5.1.17). Catalysed by cob(I)alamin adenosyltransferase: LSS_10818; cob(I)alamin adenosyltransferase: LSS_07149.
  1-(5'-Phosphoribosyl)-5-amino-4-imidazolecarboxamide <=> 5-Amino-4-imidazolecarboxyamide. 1-(5'-Phosphoribosyl)-5-amino-4-imidazolecarboxamide + Diphosphate <=> 5-Amino-4-imidazolecarboxyamide + 5-Phospho-alpha-D-ribose 1-diphosphate (R04378, EC 2.4.2.7). Catalysed by adenine phosphoribosyltransferase: LSS_07244.
  IMP <=> Hypoxanthine. IMP + Diphosphate <=> Hypoxanthine + 5-Phospho-alpha-D-ribose 1-diphosphate (R01132, EC 2.4.2.8). Catalysed by hypoxanthine phosphoribosyltransferase: LSS_05945.
  Dimethylallyl diphosphate <=> tRNA containing 6-isopentenyladenosine. Dimethylallyl diphosphate + tRNA adenine <=> Diphosphate + tRNA containing 6-isopentenyladenosine (R01122, EC 2.5.1.75). Catalysed by tRNA dimethylallyltransferase: LSS_02389.
  3-Methyl-2-oxobutanoic acid <=> L-Valine. L-Valine + Pyruvate <=> 3-Methyl-2-oxobutanoic acid + L-Alanine (R01215, EC 2.6.1.66). Catalysed by valine--pyruvate aminotransferase: LSS_04491; alanine-synthesizing transaminase: LSS_08039.
  D-Fructose 1-phosphate <=> Glycerone phosphate. D-Fructose 1-phosphate <=> Glycerone phosphate + D-Glyceraldehyde (R02568, EC 4.1.2.13). Catalysed by fructose-bisphosphate aldolase, class I: LSS_19193.
  beta-D-Glucose <=> beta-D-Glucose 6-phosphate. ATP + beta-D-Glucose <=> ADP + beta-D-Glucose 6-phosphate (R01600, EC 2.7.1.2). Catalysed by glucokinase: LSS_22370.
  CTP <=> CMP. CTP + H2O <=> CMP + Diphosphate (R00515, EC 3.6.1.9, 3.6.1.-). Catalysed by nucleoside triphosphate diphosphatase: LSS_04951; nucleoside triphosphate pyrophosphatase: LSS_15311.
  CMP <=> Cytidine. CMP + H2O <=> Cytidine + Orthophosphate (R00511, EC 3.1.3.5). Catalysed by 5'/3'-nucleotidase: LSS_03469.
  Cytidine <=> Cytosine. Cytidine + Orthophosphate <=> Cytosine + alpha-D-Ribose 1-phosphate (R02296, EC 2.4.2.2). Catalysed by purine/pyrimidine-nucleoside phosphorylase: LSS_19855.
  CDP <=> CMP. ATP + CMP <=> ADP + CDP (R00512, EC 2.7.4.25). Catalysed by CMP/dCMP kinase: LSS_02979.
  dCTP <=> dUTP. dCTP + H2O <=> dUTP + Ammonia (R02325, EC 3.5.4.13). Catalysed by dCTP deaminase: LSS_14466.
  dUDP <=> dUMP. ATP + dUMP <=> ADP + dUDP (R02098, EC 2.7.4.9). Catalysed by dTMP kinase: LSS_14219.
  L-Lysine <=> (3S)-3,6-Diaminohexanoate (R00461, EC 5.4.3.2). Catalysed by lysine 2,3-aminomutase: LSS_01597, LSS_08899.
  L-Serine <=> 5,10-Methylenetetrahydromethanopterin. L-Serine + 5,6,7,8-Tetrahydromethanopterin <=> 5,10-Methylenetetrahydromethanopterin + Glycine + H2O (R09099, EC 2.1.2.1). Catalysed by glycine hydroxymethyltransferase: glyA.
  Chitobiose <=> N-Acetyl-D-glucosamine. Chitobiose + H2O <=> 2 N-Acetyl-D-glucosamine (R00022, EC 3.2.1.52). Catalysed by beta-N-acetylhexosaminidase: LSS_11715.
  Uroporphyrinogen I <=> Coproporphyrinogen I. Uroporphyrinogen I <=> Coproporphyrinogen I + 4 CO2 (R04972, EC 4.1.1.37). Catalysed by uroporphyrinogen decarboxylase: LSS_08574.
  Heme <=> Heme O. Heme + H2O + trans,trans-Farnesyl diphosphate <=> Heme O + Diphosphate (R07411, EC 2.5.1.141). Catalysed by heme o synthase: LSS_08004.
  Heme O <=> Heme A. Heme O + H2O + 2 Acceptor <=> Heme A + 2 Reduced acceptor (R07412, EC 1.17.99.9). Catalysed by heme a synthase: LSS_07999.
  Heme <=> Biliverdin. Heme + 6 Reduced ferredoxin + 3 Oxygen + 6 H+ <=> Biliverdin + Fe2+ + CO + 6 Oxidized ferredoxin + 3 H2O (R11579, EC 1.14.15.20). Catalysed by heme oxygenase (biliverdin-producing, ferredoxin): LSS_07279.
  Hydroxyproline <=> L-1-Pyrroline-3-hydroxy-5-carboxylate. Hydroxyproline + NAD+ <=> L-1-Pyrroline-3-hydroxy-5-carboxylate + NADH + H+ (R03291, EC 1.5.1.2). Catalysed by pyrroline-5-carboxylate reductase: LSS_14607.
  Hydroxyproline <=> L-1-Pyrroline-3-hydroxy-5-carboxylate. Hydroxyproline + NADP+ <=> L-1-Pyrroline-3-hydroxy-5-carboxylate + NADPH + H+ (R03293, EC 1.5.1.2). Catalysed by pyrroline-5-carboxylate reductase: LSS_14607.
  alpha-D-Ribose 1-phosphate <=> D-Ribose 5-phosphate (R01057, EC 5.4.2.2). Catalysed by phosphoglucomutase: LSS_09549.
  UMP <=> UTP. UTP + H2O <=> UMP + Diphosphate (R00662, EC 3.6.1.9, 3.6.1.-). Catalysed by nucleoside triphosphate diphosphatase: LSS_04951; nucleoside triphosphate pyrophosphatase: LSS_15311.
